Methane metabolism in Odoribacter splanchnicus
Subsystem of 28118.0 (lanl/friendlyNets), a genome-scale metabolic model of Odoribacter splanchnicus. It holds 4 reactions and 5 genes.
The model file names no subsystems; reactions are grouped by the subsystem or pathway that their identifiers have in BiGG, VMH, KEGG or MetaCyc, so a group may be only a fragment of its pathway.

reaction | equation | compartment | EC | gene rule | PMID
rxn04791_c0: S-(hydroxymethyl)glutathione synthase | Formaldehyde + GSH <-> S-(Hydroxymethyl)glutathione | cytosol | 4.4.1.22 | - | -
rxn00545_c0: ATP:D-fructose-6-phosphate 1-phosphotransferase | D-fructose-6-phosphate + ATP -> D-fructose-1,6-bisphosphate + ADP + H+ | cytosol | 2.7.1.11 | SNV26363.1 or SNV44549.1 | -
rxn00549_c0: D-Fructose-1,6-bisphosphate 1-phosphohydrolase | H2O + D-fructose-1,6-bisphosphate -> Phosphate + D-fructose-6-phosphate | cytosol | 3.1.3.11 | SNV40045.1 | -
rxn00786_c0: D-fructose-1,6-bisphosphate D-glyceraldehyde-3-phosphate-lyase (glycerone-phosphate-forming) | D-fructose-1,6-bisphosphate <-> Glycerone-phosphate + Glyceraldehyde3-phosphate | cytosol | 4.1.2.13 | SNV28160.1 or SNV42321.1 | -

Genes: SNV26363.1, SNV44549.1, SNV40045.1, SNV28160.1, SNV42321.1